1,6-Anhydro-N-acetylmuramic Acid Recycling (SMP0501963, PW527805)

Organism: Escherichia coli IAI39
Category: Metabolite Pathway / Metabolic
Propagated by homology from SMP0002076

Description:
Most bacteria, including Escherichia coli, are composed of murein which protects and stabilizes the cell wall. Over half of the murein is broken down by Escherichia coli and recycled for the next generation. The main muropeptide is GlcNAc-anhydro-N-acetylmuramic acid (anhMurNAc)-l-Ala-γ-d-Glu-meso-Dap-d-Ala which enters the cytoplasm by AmpG protein. The peptide is then released from the muropeptide. 1,6-Anhydro-N-acetylmuramic acid (anhMurNAc) is recycled by its conversion to N-acetylglucosamine-phosphate (GlcNAc-P). The sugar is phosphorylated by anhydro-N-acetylmuramic acid kinase (AnmK) to produce MurNAc-P. Etherase cleaves MurNAc-P to produce N-acetyl-D-glucosamine 6-phosphate. The product can undergo further degradation or be recycled into peptidoglycan monomers. The pathway's final product is a peptidoglycan biosynthesis precursor, UDP-N-acetyl-α-D-muramate. The enzyme muropeptide ligase (mpl), attaches the recovered Ala-Glu-DAP tripeptide to the precursor UDP-N-acetyl-α-D-muramate to return to the peptide to the peptidoglycan biosynthetic pathway to synthesize the cell wall.

References:
PMID 8905232, PMID 9278503, PMID 16738553, PMID 20036252, PMID 2691840, PMID 2607970, PMID 9097039, PMID 9205837, PMID 9143339, PMID 16630633, PMID 2668691, PMID 8244950, PMID 8407787, PMID 8083170, PMID 6395859